Organism: Mus musculus
Category: Metabolite Pathway / Metabolic

Summary
A triglyceride (TG, triacylglycerol, TAG, or triacylglyceride) is an ester derived from glycerol and three fatty acids. Triglycerides are the main constituents of body fat in humans and other animals, as well as vegetable fat. They are also present in the blood to enable the bidirectional transference of adipose fat and blood glucose from the liver, and are a major component of human skin oils. (Wikipedia) De novo biosynthesis of triglycerides is also known as the phosphatidic acid pathway, and it is mainly associated with the liver and adipose tissue. All membrane-localized enzymes are coloured dark green in the image. First, dihydroxyacetone phosphate (or glycerone phosphate) from glycolysis is used by the cytosolic enzyme glycerol-3-phosphate dehydrogenase [NAD(+)] to synthesize sn-glycerol 3-phosphate. Second, the mitochondrial outer membrane enzyme glycerol-3-phosphate acyltransferase esterifies an acyl-group to the sn-1 position of sn-glycerol 3-phosphate to form 1-acyl-sn-glycerol 3-phosphate (lysophosphatidic acid or LPA). The next three steps are localized to the endoplasmic reticulum membrane. The enzyme 1-acyl-sn-glycerol-3-phosphate acyltransferase converts LPA into phosphatidic acid (1,2-diacyl-sn-glycerol 3-phosphate) by esterifying an acyl-group to the sn-2 position of the glycerol backbone. Next, magnesium-dependent phosphatidate phosphatase catalyzes the conversion of phosphatidic acid into diacylglycerol. Last, the enzyme diacylglycerol O-acyltransferase synthesizes triacylglycerol from diacylglycerol and a fatty acyl-CoA.

Reactions among these elements
1. Dihydroxyacetone phosphate + NADH => Glycerol 3-phosphate + NAD; catalysed by Glycerol-3-phosphate dehydrogenase [NAD(+)], cytoplasmic (Gpd1)
2. Isoeicosanoyl-CoA + Glycerol 3-phosphate => Coenzyme A + LysoPA(i-20:0/0:0); catalysed by Glycerol-3-phosphate acyltransferase (Gpam)
3. LysoPA(i-20:0/0:0) + Isotridecanoyl-CoA => Coenzyme A + PA(i-20:0/i-13:0); catalysed by 1-Acyl-sn-glycerol-3-phosphate acyltransferase (Agpat2)
4. PA(i-20:0/i-13:0) + Water => DG(i-20:0/i-13:0/0:0) + Phosphate; catalysed by Phosphatidate phosphatase (Lpin1)
5. DG(i-20:0/i-13:0/0:0) + Heptadecanoyl-CoA => TG(i-20:0/i-13:0/17:0) + Coenzyme A; catalysed by Diacylglycerol O-acyltransferase

Proteins
Glycerol-3-phosphate dehydrogenase [NAD(+)], cytoplasmic (Gpd1, P13707)

Metabolites
Coenzyme A; DG(i-20:0/i-13:0/0:0); Dihydroxyacetone phosphate; Glycerol 3-phosphate; Heptadecanoyl-CoA; Hydrogen Ion; Isoeicosanoyl-CoA; Isotridecanoyl-CoA; LysoPA(i-20:0/0:0); NAD; NADH; PA(i-20:0/i-13:0); Phosphate; TG(i-20:0/i-13:0/17:0); Water

References
PMID 3027100, PMID 3755721, PMID 3015943, PMID 1721057, PMID 16682971, PMID 16141072, PMID 9299423, PMID 14656967, PMID 15367102, PMID 11792863, PMID 11138012, PMID 9789033

Pathway: De Novo Triacylglycerol Biosynthesis TG(i-20:0/i-13:0/17:0) (SMP0147844)